A KEGG organism pathway
Organism: Lysinibacillus fusiformis (Prokaryotes > Bacteria > Bacilli > Lysinibacillus) (part 3 of 7)
Derived from the reference map by orthology, which does not show that the pathway is active here.

[Reaction sequence 29]
1) GTP <=> (8S)-3',8-Cyclo-7,8-dihydroguanosine 5'-triphosphate. GTP + S-Adenosyl-L-methionine + Reduced acceptor <=> (8S)-3',8-Cyclo-7,8-dihydroguanosine 5'-triphosphate + 5'-Deoxyadenosine + L-Methionine + Acceptor (R09394, EC 4.1.99.22). Catalysed by GTP 3',8-cyclase: HR49_09875.
2) (8S)-3',8-Cyclo-7,8-dihydroguanosine 5'-triphosphate <=> Precursor Z. (8S)-3',8-Cyclo-7,8-dihydroguanosine 5'-triphosphate + H2O <=> Precursor Z + Diphosphate (R11372, EC 4.6.1.17). Catalysed by cyclic pyranopterin monophosphate synthase: HR49_09880.
3) Precursor Z <=> Molybdopterin. Precursor Z + 2 Thiocarboxy-[sulfur-carrier protein] <=> Molybdopterin + 2 Sulfur-carrier protein (R09395, EC 2.8.1.12). Catalysed by molybdopterin synthase catalytic subunit: HR49_09910.
4) Molybdopterin <=> Adenylated molybdopterin. ATP + Molybdopterin <=> Diphosphate + Adenylated molybdopterin (R09726, EC 2.7.7.75). Catalysed by molybdopterin adenylyltransferase: HR49_09890.
5) Adenylated molybdopterin <=> Molybdoenzyme molybdenum cofactor. Adenylated molybdopterin + Molybdate <=> Molybdoenzyme molybdenum cofactor + AMP + H2O (R09735, EC 2.10.1.1). Catalysed by molybdopterin molybdotransferase: HR49_09900.

[Reaction sequence 30]
1) IMP <=> N6-(1,2-Dicarboxyethyl)-AMP. GTP + IMP + L-Aspartate <=> GDP + Orthophosphate + N6-(1,2-Dicarboxyethyl)-AMP (R01135, EC 6.3.4.4). Catalysed by adenylosuccinate synthase: HR49_00210.
2) N6-(1,2-Dicarboxyethyl)-AMP <=> AMP. N6-(1,2-Dicarboxyethyl)-AMP <=> Fumarate + AMP (R01083, EC 4.3.2.2). Catalysed by adenylosuccinate lyase: HR49_03375.
3) AMP <=> ADP. ATP + AMP <=> 2 ADP (R00127, EC 2.7.4.3). Catalysed by adenylate kinase: HR49_00995.
4) ADP <=> ATP. ATP + NDP <=> ADP + Nucleoside triphosphate (R00331, EC 2.7.4.6). Catalysed by nucleoside-diphosphate kinase: HR49_16610.

[Reaction sequence 31]
1) Tetrahydrofolate <=> 5,10-Methylenetetrahydrofolate. 5,10-Methylenetetrahydrofolate + Glycine + H2O <=> Tetrahydrofolate + L-Serine (R00945, EC 2.1.2.1). Catalysed by glycine hydroxymethyltransferase: HR49_21005.
2) 5,10-Methylenetetrahydrofolate <=> 5,10-Methenyltetrahydrofolate. 5,10-Methylenetetrahydrofolate + NADP+ <=> 5,10-Methenyltetrahydrofolate + NADPH (R01220, EC 1.5.1.5). Catalysed by methylenetetrahydrofolate dehydrogenase (NADP+) / methenyltetrahydrofolate cyclohydrolase: HR49_08920.
3) 5,10-Methenyltetrahydrofolate <=> 10-Formyltetrahydrofolate. 5,10-Methenyltetrahydrofolate + H2O <=> 10-Formyltetrahydrofolate + H+ (R01655, EC 3.5.4.9). Catalysed by methylenetetrahydrofolate dehydrogenase (NADP+) / methenyltetrahydrofolate cyclohydrolase: HR49_08920.
4) 10-Formyltetrahydrofolate <=> Tetrahydrofolate. Tetrahydrofolate + Formate + ATP <=> ADP + Orthophosphate + 10-Formyltetrahydrofolate (R00943, EC 6.3.4.3). Catalysed by formate--tetrahydrofolate ligase: HR49_15210.

[Reaction sequence 32 (genes listed for only part of it)]
1) L-Histidine <=> Urocanate. L-Histidine <=> Urocanate + Ammonia (R01168, EC 4.3.1.3). Catalysed by histidine ammonia-lyase: HR49_22760.
2) Urocanate <=> 4-Imidazolone-5-propanoate. 4-Imidazolone-5-propanoate <=> Urocanate + H2O (R02914, EC 4.2.1.49). Catalysed by urocanate hydratase: HR49_22755.
3) 4-Imidazolone-5-propanoate <=> N-Formimino-L-glutamate. 4-Imidazolone-5-propanoate + H2O <=> N-Formimino-L-glutamate (R02288, EC 3.5.2.7). Catalysed by imidazolonepropionase: HR49_22750.
4) N-Formimino-L-glutamate <=> N-Formyl-L-glutamate. Reaction R02286. No gene is listed for this step.
5) N-Formyl-L-glutamate <=> L-Glutamate. Reaction R00525. No gene is listed for this step.
Alternative to steps 4-5: N-Formimino-L-glutamate <=> L-Glutamate. N-Formimino-L-glutamate + H2O <=> L-Glutamate + Formamide (R02285, EC 3.5.3.8). Catalysed by formiminoglutamase: HR49_05015, HR49_10260.

[Reaction sequence 33]
1) Sulfate <=> Adenylyl sulfate. ATP + Sulfate <=> Diphosphate + Adenylyl sulfate (R00529, EC 2.7.7.4). Catalysed by sulfate adenylyltransferase: sat (HR49_05335).
2) Adenylyl sulfate <=> 3'-Phosphoadenylyl sulfate. ATP + Adenylyl sulfate <=> ADP + 3'-Phosphoadenylyl sulfate (R00509, EC 2.7.1.25). Catalysed by adenylylsulfate kinase: HR49_05340.
3) 3'-Phosphoadenylyl sulfate <=> Sulfite. Thioredoxin + 3'-Phosphoadenylyl sulfate <=> Thioredoxin disulfide + Sulfite + Adenosine 3',5'-bisphosphate (R02021, EC 1.8.4.8). Catalysed by phosphoadenosine phosphosulfate reductase: HR49_05325.
4) Sulfite <=> Hydrogen sulfide. Hydrogen sulfide + 3 NADP+ + 3 H2O <=> Sulfite + 3 NADPH + 3 H+ (R00858, EC 1.8.1.2). Catalysed by sulfite reductase (NADPH) flavoprotein alpha-component: HR49_05295; sulfite reductase (NADPH) hemoprotein beta-component: HR49_05300.

[Reaction sequence 34]
1) Glycine + Lipoylprotein <=> [Protein]-S8-aminomethyldihydrolipoyllysine + CO2 (R03425, EC 1.4.4.2). Catalysed by glycine cleavage system P protein (glycine dehydrogenase) subunit 1: HR49_08460; glycine cleavage system P protein (glycine dehydrogenase) subunit 2: HR49_08465.
2) [Protein]-S8-aminomethyldihydrolipoyllysine + Tetrahydrofolate <=> Dihydrolipoylprotein + 5,10-Methylenetetrahydrofolate + Ammonia (R04125, EC 2.1.2.10). Catalysed by glycine cleavage system T protein (aminomethyltransferase): HR49_08455.
3) Dihydrolipoylprotein <=> Lipoylprotein. Dihydrolipoylprotein + NAD+ <=> Lipoylprotein + NADH + H+ (R03815, EC 1.8.1.4). Catalysed by dihydrolipoyl dehydrogenase: HR49_09000, HR49_19375, HR49_19780.
4) From the substrate of step 2: Glycine + Tetrahydrofolate <=> Ammonia + 5,10-Methylenetetrahydrofolate. Glycine + Tetrahydrofolate + NAD+ <=> 5,10-Methylenetetrahydrofolate + Ammonia + CO2 + NADH + H+ (R01221, EC 1.4.1.27). Catalysed by glycine cleavage system P protein (glycine dehydrogenase) subunit 1: HR49_08460; glycine cleavage system P protein (glycine dehydrogenase) subunit 2: HR49_08465; dihydrolipoyl dehydrogenase: HR49_09000, HR49_19375, HR49_19780; glycine cleavage system T protein (aminomethyltransferase): HR49_08455; glycine cleavage system H protein: HR49_05055.

[Reaction sequence 35]
1) 3-Methyl-2-oxobutanoic acid + Acetyl-CoA <=> alpha-Isopropylmalate. alpha-Isopropylmalate + CoA <=> Acetyl-CoA + 3-Methyl-2-oxobutanoic acid + H2O (R01213, EC 2.3.3.13). Catalysed by 2-isopropylmalate synthase: HR49_02080, HR49_09580.
2) alpha-Isopropylmalate => (2R,3S)-3-Isopropylmalate. alpha-Isopropylmalate <=> 2-Isopropylmaleate + H2O (R03968, EC 4.2.1.33). Catalysed by 3-isopropylmalate/(R)-2-methylmalate dehydratase large subunit: HR49_09590; 3-isopropylmalate/(R)-2-methylmalate dehydratase small subunit: HR49_09595. Then: (2R,3S)-3-Isopropylmalate <=> 2-Isopropylmaleate + H2O (R04001, EC 4.2.1.33). Catalysed by 3-isopropylmalate/(R)-2-methylmalate dehydratase large subunit: HR49_09590; 3-isopropylmalate/(R)-2-methylmalate dehydratase small subunit: HR49_09595.
3) (2R,3S)-3-Isopropylmalate <=> 4-Methyl-2-oxopentanoate. (2R,3S)-3-Isopropylmalate + NAD+ <=> (2S)-2-Isopropyl-3-oxosuccinate + NADH + H+ (R04426, EC 1.1.1.85). Catalysed by 3-isopropylmalate dehydrogenase: HR49_09585. Then: 4-Methyl-2-oxopentanoate + CO2 <=> (2S)-2-Isopropyl-3-oxosuccinate (R01652). Non-enzymatic.

[Reaction sequence 36 (genes listed for only part of it)]
1) Acetyl-CoA <=> Malonyl-CoA. ATP + Acetyl-CoA + HCO3- <=> ADP + Orthophosphate + Malonyl-CoA (R00742, EC 6.4.1.2). Catalysed by acetyl-CoA carboxylase, biotin carboxylase subunit: HR49_08885, HR49_21575; acetyl-CoA carboxylase carboxyl transferase subunit alpha: HR49_06380, HR49_12045; acetyl-CoA carboxylase carboxyl transferase subunit beta: HR49_06375, HR49_12050; acetyl-CoA carboxylase biotin carboxyl carrier protein: HR49_08880, HR49_21570.
2) Malonyl-CoA <=> Malonyl-[acyl-carrier protein]. Malonyl-CoA + Acyl-carrier protein <=> CoA + Malonyl-[acyl-carrier protein] (R01626, EC 2.3.1.39). Catalysed by [acyl-carrier-protein] S-malonyltransferase: HR49_18675.
3) From the substrate of step 1: Acetyl-CoA <=> Acetyl-[acyl-carrier protein]. Reaction R01624. No gene is listed for this step.
4) Acetyl-[acyl-carrier protein] + Malonyl-[acyl-carrier protein] <=> Acetoacetyl-[acp]. Reaction R04355 (HR49_12610, HR49_20080), as in step 1 of reaction sequence 1.
Alternative to steps 3-4: Acetyl-CoA + Malonyl-[acyl-carrier protein] <=> Acetoacetyl-[acp]. Acetyl-CoA + Malonyl-[acyl-carrier protein] <=> Acetoacetyl-[acp] + CoA + CO2 (R10707, EC 2.3.1.180). Catalysed by 3-oxoacyl-[acyl-carrier-protein] synthase III: HR49_11410, HR49_20085.

[Reaction sequence 37]
1) L-Ornithine <=> L-Glutamate 5-semialdehyde. L-Ornithine + 2-Oxoglutarate <=> L-Glutamate 5-semialdehyde + L-Glutamate (R00667, EC 2.6.1.13). Catalysed by ornithine--oxo-acid transaminase: rocD (HR49_05445).
2) L-Glutamate 5-semialdehyde <=> (S)-1-Pyrroline-5-carboxylate. L-Glutamate 5-semialdehyde <=> (S)-1-Pyrroline-5-carboxylate + H2O (R03314). Non-enzymatic.
3) (S)-1-Pyrroline-5-carboxylate <=> L-Proline. L-Proline + NAD+ <=> (S)-1-Pyrroline-5-carboxylate + NADH + H+ (R01248, EC 1.5.1.2). Catalysed by pyrroline-5-carboxylate reductase: HR49_09450. Alternatively: L-Proline + NADP+ <=> (S)-1-Pyrroline-5-carboxylate + NADPH + H+ (R01251, EC 1.5.1.2). Catalysed by pyrroline-5-carboxylate reductase: HR49_09450.
4) L-Proline <=> (S)-1-Pyrroline-5-carboxylate. L-Proline + Quinone <=> (S)-1-Pyrroline-5-carboxylate + Hydroquinone (R01253, EC 1.5.5.2). Catalysed by proline dehydrogenase: HR49_03140, HR49_20750.

[Reaction sequence 38]
1) 5-(2-Hydroxyethyl)-4-methylthiazole <=> 4-Methyl-5-(2-phosphooxyethyl)thiazole. ATP + 5-(2-Hydroxyethyl)-4-methylthiazole <=> ADP + 4-Methyl-5-(2-phosphooxyethyl)thiazole (R04448, EC 2.7.1.50). Catalysed by hydroxyethylthiazole kinase: HR49_06300.
2) New starting compound: 4-Amino-5-hydroxymethyl-2-methylpyrimidine <=> 4-Amino-2-methyl-5-(phosphooxymethyl)pyrimidine. ATP + 4-Amino-5-hydroxymethyl-2-methylpyrimidine <=> ADP + 4-Amino-2-methyl-5-(phosphooxymethyl)pyrimidine (R03471, EC 2.7.1.49). Catalysed by hydroxymethylpyrimidine/phosphomethylpyrimidine kinase: HR49_06295.
3) 4-Amino-2-methyl-5-(phosphooxymethyl)pyrimidine <=> 4-Amino-5-hydroxymethyl-2-methylpyrimidine diphosphate. ATP + 4-Amino-2-methyl-5-(phosphooxymethyl)pyrimidine <=> ADP + 4-Amino-5-hydroxymethyl-2-methylpyrimidine diphosphate (R04509, EC 2.7.4.7). Catalysed by hydroxymethylpyrimidine/phosphomethylpyrimidine kinase: HR49_06295.
4) 4-Amino-5-hydroxymethyl-2-methylpyrimidine diphosphate + 4-Methyl-5-(2-phosphooxyethyl)thiazole <=> Thiamin monophosphate. 4-Amino-5-hydroxymethyl-2-methylpyrimidine diphosphate + 4-Methyl-5-(2-phosphooxyethyl)thiazole <=> Diphosphate + Thiamin monophosphate (R03223, EC 2.5.1.3). Catalysed by thiamine-phosphate pyrophosphorylase: thiE (HR49_06290).

[Reaction sequence 39]
1) 3-Phospho-D-glycerate <=> 3-Phosphonooxypyruvate. 3-Phospho-D-glycerate + NAD+ <=> 3-Phosphonooxypyruvate + NADH + H+ (R01513, EC 1.1.1.95). Catalysed by D-3-phosphoglycerate dehydrogenase / 2-oxoglutarate reductase: HR49_04280.
2) 3-Phosphonooxypyruvate <=> O-Phospho-L-serine. O-Phospho-L-serine + 2-Oxoglutarate <=> 3-Phosphonooxypyruvate + L-Glutamate (R04173, EC 2.6.1.52). Catalysed by phosphoserine aminotransferase: HR49_08175.
3) O-Phospho-L-serine <=> L-Serine. O-Phospho-L-serine + H2O <=> L-Serine + Orthophosphate (R00582, EC 3.1.3.3). Catalysed by phosphoserine phosphatase: HR49_04275.

[Reaction sequence 40]
1) L-Glutamate <=> L-Glutamyl 5-phosphate. ATP + L-Glutamate <=> ADP + L-Glutamyl 5-phosphate (R00239, EC 2.7.2.11). Catalysed by glutamate 5-kinase: HR49_15065.
2) L-Glutamyl 5-phosphate <=> L-Glutamate 5-semialdehyde. L-Glutamate 5-semialdehyde + Orthophosphate + NADP+ <=> L-Glutamyl 5-phosphate + NADPH + H+ (R03313, EC 1.2.1.41). Catalysed by glutamate-5-semialdehyde dehydrogenase: proA (HR49_15070).
3) L-Glutamate 5-semialdehyde <=> (S)-1-Pyrroline-5-carboxylate. L-Glutamate 5-semialdehyde <=> (S)-1-Pyrroline-5-carboxylate + H2O (R03314). Non-enzymatic.
4) (S)-1-Pyrroline-5-carboxylate <=> L-Proline. Reaction R01251 (HR49_09450), as in step 3 of reaction sequence 37.

[Reaction sequence 41]
1) Pyruvate + Thiamin diphosphate => 2-(alpha-Hydroxyethyl)thiamine diphosphate. Pyruvate + Thiamin diphosphate <=> 2-(alpha-Hydroxyethyl)thiamine diphosphate + CO2 (R00014, EC 1.2.4.1, 2.2.1.6). Catalysed by pyruvate dehydrogenase E1 component subunit alpha: HR49_19390; pyruvate dehydrogenase E1 component subunit beta: HR49_19385; acetolactate synthase I/II/III large subunit: HR49_00325, HR49_09565; acetolactate synthase I/III small subunit: HR49_09570.
2) 2-(alpha-Hydroxyethyl)thiamine diphosphate + Enzyme N6-(lipoyl)lysine <=> [Dihydrolipoyllysine-residue acetyltransferase] S-acetyldihydrolipoyllysine + Thiamin diphosphate (R03270, EC 1.2.4.1). Catalysed by pyruvate dehydrogenase E1 component subunit alpha: HR49_19390; pyruvate dehydrogenase E1 component subunit beta: HR49_19385.
3) [Dihydrolipoyllysine-residue acetyltransferase] S-acetyldihydrolipoyllysine => Acetyl-CoA + Enzyme N6-(dihydrolipoyl)lysine. Acetyl-CoA + Enzyme N6-(dihydrolipoyl)lysine <=> CoA + [Dihydrolipoyllysine-residue acetyltransferase] S-acetyldihydrolipoyllysine (R02569, EC 2.3.1.12). Catalysed by pyruvate dehydrogenase E2 component (dihydrolipoyllysine-residue acetyltransferase): HR49_19380.
Alternative to steps 1-3: Pyruvate <=> Acetyl-CoA. Pyruvate + CoA + NAD+ <=> Acetyl-CoA + CO2 + NADH + H+ (R00209, EC 1.2.1.104). Catalysed by pyruvate dehydrogenase E1 component subunit alpha: HR49_19390; pyruvate dehydrogenase E1 component subunit beta: HR49_19385; dihydrolipoyl dehydrogenase: HR49_09000, HR49_19375, HR49_19780; pyruvate dehydrogenase E2 component (dihydrolipoyllysine-residue acetyltransferase): HR49_19380. Alternatively: 2 Reduced ferredoxin + Acetyl-CoA + CO2 + 2 H+ <=> 2 Oxidized ferredoxin + Pyruvate + CoA (R01196, EC 1.2.7.11). Catalysed by 2-oxoglutarate/2-oxoacid ferredoxin oxidoreductase subunit alpha: HR49_18030; 2-oxoglutarate/2-oxoacid ferredoxin oxidoreductase subunit beta: HR49_18025.
4) Enzyme N6-(dihydrolipoyl)lysine <=> Enzyme N6-(lipoyl)lysine. Reaction R07618 (HR49_09000, HR49_19375, HR49_19780), as in step 6 of reaction sequence 3.

[Reaction sequence 42]
1) Phosphatidylethanolamine <=> Phosphatidyl-N-methylethanolamine. S-Adenosyl-L-methionine + Phosphatidylethanolamine <=> S-Adenosyl-L-homocysteine + Phosphatidyl-N-methylethanolamine (R02056, EC 2.1.1.17). Catalysed by phosphatidylethanolamine/phosphatidyl-N-methylethanolamine N-methyltransferase: HR49_11605.
2) Phosphatidyl-N-methylethanolamine <=> Phosphatidyl-N-dimethylethanolamine. S-Adenosyl-L-methionine + Phosphatidyl-N-methylethanolamine <=> S-Adenosyl-L-homocysteine + Phosphatidyl-N-dimethylethanolamine (R03424, EC 2.1.1.71). Catalysed by phosphatidylethanolamine/phosphatidyl-N-methylethanolamine N-methyltransferase: HR49_11605.
3) Phosphatidyl-N-dimethylethanolamine <=> Phosphatidylcholine. S-Adenosyl-L-methionine + Phosphatidyl-N-dimethylethanolamine <=> S-Adenosyl-L-homocysteine + Phosphatidylcholine (R01320, EC 2.1.1.71). Catalysed by phosphatidylethanolamine/phosphatidyl-N-methylethanolamine N-methyltransferase: HR49_11605.

[Reaction sequence 43]
1) Phosphatidate <=> CDP-diacylglycerol. CTP + Phosphatidate <=> Diphosphate + CDP-diacylglycerol (R01799, EC 2.7.7.41). Catalysed by phosphatidate cytidylyltransferase: HR49_18325.
2) CDP-diacylglycerol <=> Phosphatidylserine. CDP-diacylglycerol + L-Serine <=> CMP + Phosphatidylserine (R01800, EC 2.7.8.8). Catalysed by CDP-diacylglycerol---serine O-phosphatidyltransferase: HR49_07590.
3) Phosphatidylserine <=> Phosphatidylethanolamine. Phosphatidylserine <=> Phosphatidylethanolamine + CO2 (R02055, EC 4.1.1.65). Catalysed by phosphatidylserine decarboxylase: HR49_07595.

[Reaction sequence 44]
1) Carbamoyl phosphate + L-Ornithine <=> L-Citrulline. Carbamoyl phosphate + L-Ornithine <=> Orthophosphate + L-Citrulline (R01398, EC 2.1.3.3). Catalysed by ornithine carbamoyltransferase: HR49_06540.
2) L-Citrulline + L-Aspartate <=> N-(L-Arginino)succinate. ATP + L-Citrulline + L-Aspartate <=> AMP + Diphosphate + N-(L-Arginino)succinate (R01954, EC 6.3.4.5). Catalysed by argininosuccinate synthase: HR49_09475.
3) N-(L-Arginino)succinate <=> L-Arginine + Fumarate. N-(L-Arginino)succinate <=> Fumarate + L-Arginine (R01086, EC 4.3.2.1). Catalysed by argininosuccinate lyase: HR49_09480, HR49_12330, HR49_23170.

[Reaction sequence 45]
1) Octanoyl-[acp] <=> [Glycine cleavage system H]-N6-octanoyl-L-lysine. Octanoyl-[acp] + Glycine cleavage system H <=> [Glycine cleavage system H]-N6-octanoyl-L-lysine + Acyl-carrier protein (R12428, EC 2.3.1.181). Catalysed by lipoyl(octanoyl) transferase: HR49_08795.
2) [Glycine cleavage system H]-N6-octanoyl-L-lysine <=> Dihydrolipoylprotein. [Glycine cleavage system H]-N6-octanoyl-L-lysine + [Fe-S] cluster scaffold protein carrying a [4Fe-4S]2+ cluster + 2 S-Adenosyl-L-methionine + 2 Reduced [2Fe-2S] ferredoxin + 8 H+ <=> Dihydrolipoylprotein + [Fe-S] cluster scaffold protein + 2 Hydrogen sulfide + 4 Fe2+ + 2 L-Methionine + 2 5'-Deoxyadenosine + 2 Oxidized [2Fe-2S] ferredoxin (R12424, EC 2.8.1.8). Catalysed by lipoyl synthase: HR49_05170.
3) Dihydrolipoylprotein <=> Enzyme N6-(dihydrolipoyl)lysine. Dihydrolipoylprotein + Lipoyl-carrier protein E2 <=> Glycine cleavage system H + Enzyme N6-(dihydrolipoyl)lysine (R12432, EC 2.3.1.204). Catalysed by lipoyl-[GcvH]:protein N-lipoyltransferase: HR49_21275.

[Reaction sequence 46]
1) L-Serine <=> O-Acetyl-L-serine. L-Serine + Acetyl-CoA <=> O-Acetyl-L-serine + CoA (R00586, EC 2.3.1.30). Catalysed by serine O-acetyltransferase: HR49_00760, HR49_21685.
2) O-Acetyl-L-serine + Hydrogen sulfide <=> L-Cysteine. O-Acetyl-L-serine + Hydrogen sulfide <=> L-Cysteine + Acetate (R00897, EC 2.5.1.47). Catalysed by cysteine synthase: HR49_23385.

[Reaction sequence 47]
1) Uroporphyrinogen III <=> Precorrin 2. Reaction R03194 (HR49_05285, HR49_09360), as in step 6 of reaction sequence 12.
2) Precorrin 2 <=> Sirohydrochlorin. Reaction R03947 (HR49_09355), as in step 7 of reaction sequence 12.
3) Sirohydrochlorin <=> Cobalt-sirohydrochlorin. Sirohydrochlorin + Cobalt ion <=> Cobalt-sirohydrochlorin + 2 H+ (R05807, EC 4.99.1.3). Catalysed by sirohydrochlorin cobaltochelatase: HR49_09310.
4) Cobalt-sirohydrochlorin <=> Cobalt-factor III. Cobalt-sirohydrochlorin + S-Adenosyl-L-methionine <=> Cobalt-factor III + S-Adenosyl-L-homocysteine (R05808, EC 2.1.1.151). Catalysed by precorrin-2/cobalt-factor-2 C20-methyltransferase: HR49_09335.
5) Cobalt-factor III <=> Cobalt-precorrin 4. S-Adenosyl-L-methionine + Cobalt-factor III + Reduced acceptor <=> S-Adenosyl-L-homocysteine + Cobalt-precorrin 4 + Acceptor (R11580, EC 2.1.1.272). Catalysed by precorrin-3B C17-methyltransferase / cobalt-factor III methyltransferase: HR49_01340, HR49_12990; cobalt-factor III methyltransferase: HR49_09305.
6) Cobalt-precorrin 4 <=> Cobalt-precorrin 5A. Cobalt-precorrin 4 + S-Adenosyl-L-methionine <=> Cobalt-precorrin 5A + S-Adenosyl-L-homocysteine (R05810, EC 2.1.1.271). Catalysed by precorrin-4/cobalt-precorrin-4 C11-methyltransferase: HR49_09340.
7) Cobalt-precorrin 5A <=> Cobalt-precorrin 5B. Cobalt-precorrin 5A + H2O <=> Cobalt-precorrin 5B + Acetaldehyde (R07772, EC 3.7.1.12). Catalysed by cobalt-precorrin 5A hydrolase: HR49_09345.
8) Cobalt-precorrin 5B <=> Cobalt-precorrin 6. Cobalt-precorrin 5B + S-Adenosyl-L-methionine <=> Cobalt-precorrin 6 + S-Adenosyl-L-homocysteine (R07773, EC 2.1.1.195). Catalysed by cobalt-precorrin-5B (C1)-methyltransferase: HR49_09325.
9) Cobalt-precorrin 6 <=> Cobalt-dihydro-precorrin 6. Cobalt-precorrin 6 + NADH + H+ <=> Cobalt-dihydro-precorrin 6 + NAD+ (R05812, EC 1.3.1.106). Catalysed by precorrin-6A/cobalt-precorrin-6A reductase: HR49_09315.
10) Cobalt-dihydro-precorrin 6 <=> Cobalt-precorrin 7. Cobalt-dihydro-precorrin 6 + S-Adenosyl-L-methionine <=> Cobalt-precorrin 7 + S-Adenosyl-L-homocysteine + CO2 (R07774, EC 2.1.1.196). Catalysed by precorrin-6B C5,15-methyltransferase / cobalt-precorrin-6B C5,C15-methyltransferase: HR49_09330.
11) Cobalt-precorrin 7 <=> Cobalt-precorrin 8. Cobalt-precorrin 7 + S-Adenosyl-L-methionine <=> Cobalt-precorrin 8 + S-Adenosyl-L-homocysteine (R07775, EC 2.1.1.289). Catalysed by precorrin-6B C5,15-methyltransferase / cobalt-precorrin-6B C5,C15-methyltransferase: HR49_09330.
12) Cobalt-precorrin 8 <=> Cobyrinate (R05814, EC 5.4.99.60). Catalysed by precorrin-8X/cobalt-precorrin-8 methylmutase: HR49_09320.
13) Cobyrinate <=> Cob(II)yrinate a,c diamide. Cobyrinate + 2 L-Glutamine + 2 ATP + 2 H2O <=> Cob(II)yrinate a,c diamide + 2 L-Glutamate + 2 ADP + 2 Orthophosphate (R05815, EC 6.3.5.11). Catalysed by cobyrinic acid a,c-diamide synthase: HR49_09350.

[Reaction sequence 48 (genes listed for only part of it)]
1) alpha-D-Glucose <=> alpha-D-Glucose 6-phosphate. ATP + alpha-D-Glucose <=> ADP + alpha-D-Glucose 6-phosphate (R01786, EC 2.7.1.2). Catalysed by glucokinase: HR49_19870.
2) alpha-D-Glucose 6-phosphate <=> D-Fructose 6-phosphate. Reaction R13199. No gene is listed for this step.
3) D-Fructose 6-phosphate <=> D-Fructose 1,6-bisphosphate. ATP + D-Fructose 6-phosphate <=> ADP + D-Fructose 1,6-bisphosphate (R00756, EC 2.7.1.11). Catalysed by 6-phosphofructokinase 1: HR49_06385.
4) D-Fructose 1,6-bisphosphate <=> Glycerone phosphate + D-Glyceraldehyde 3-phosphate. Reaction R01068 (HR49_21115), as in step 7 of reaction sequence 9.
5) Glycerone phosphate <=> D-Glyceraldehyde 3-phosphate. Reaction R01015 (tpiA), as in step 6 of reaction sequence 9.
6) D-Glyceraldehyde 3-phosphate <=> 3-Phospho-D-glyceroyl phosphate. Reaction R01061 (HR49_04650, HR49_06475), as in step 5 of reaction sequence 9. Alternatively: Reaction R01063 (HR49_06475), as in step 5 of reaction sequence 9.
7) 3-Phospho-D-glyceroyl phosphate <=> 3-Phospho-D-glycerate. Reaction R01512 (pgk), as in step 4 of reaction sequence 9.
8) 3-Phospho-D-glycerate <=> 2-Phospho-D-glycerate. Reaction R01518 (HR49_13195, HR49_13530, HR49_04665), as in step 3 of reaction sequence 9.
9) 2-Phospho-D-glycerate <=> Phosphoenolpyruvate. Reaction R00658 (eno), as in step 2 of reaction sequence 9.
10) Phosphoenolpyruvate <=> Pyruvate. ATP + Pyruvate <=> ADP + Phosphoenolpyruvate (R00200, EC 2.7.1.40). Catalysed by pyruvate kinase: HR49_06390.

[Reaction sequence 49]
1) L-Glutamate <=> L-Glutamyl-tRNA(Glu). tRNA(Glu) + L-Glutamate + ATP <=> L-Glutamyl-tRNA(Glu) + Diphosphate + AMP (R05578, EC 6.1.1.24). Catalysed by nondiscriminating glutamyl-tRNA synthetase: HR49_00755.
2) L-Glutamyl-tRNA(Glu) <=> (S)-4-Amino-5-oxopentanoate. Reaction R04109 (HR49_07070), as in step 1 of reaction sequence 10.
3) (S)-4-Amino-5-oxopentanoate <=> 5-Aminolevulinate. Reaction R02272 (HR49_03940, HR49_07095), as in step 2 of reaction sequence 10.
4) 5-Aminolevulinate <=> Porphobilinogen. Reaction R00036 (HR49_07090), as in step 3 of reaction sequence 10.
5) Porphobilinogen <=> Hydroxymethylbilane. Reaction R00084 (HR49_07080), as in step 4 of reaction sequence 10.
6) Hydroxymethylbilane <=> Uroporphyrinogen III. Reaction R03165 (HR49_07085), as in step 5 of reaction sequence 10.
7) Uroporphyrinogen III <=> Coproporphyrinogen III. Reaction R03197 (HR49_04375), as in step 6 of reaction sequence 10.
8) Coproporphyrinogen III <=> Protoporphyrinogen IX. Coproporphyrinogen III + 2 S-Adenosyl-L-methionine <=> Protoporphyrinogen IX + 2 CO2 + 2 L-Methionine + 2 5'-Deoxyadenosine (R06895, EC 1.3.98.3). Catalysed by oxygen-independent coproporphyrinogen III oxidase: HR49_04245, HR49_07845.
9) Protoporphyrinogen IX <=> Protoporphyrin. Protoporphyrinogen IX + 3 Oxygen <=> Protoporphyrin + 3 Hydrogen peroxide (R03222, EC 1.3.3.4). Catalysed by protoporphyrinogen/coproporphyrinogen III oxidase: HR49_03105, HR49_04385.
10) Protoporphyrin <=> Heme. Protoporphyrin + Fe2+ <=> Heme + 2 H+ (R00310, EC 4.98.1.1). Catalysed by protoporphyrin/coproporphyrin ferrochelatase: HR49_04380.

[Reaction sequence 50 (genes listed for only part of it)]
1) Pyruvate <=> (S)-2-Acetolactate. (S)-2-Acetolactate + CO2 <=> 2 Pyruvate (R00226, EC 2.2.1.6). Catalysed by acetolactate synthase I/II/III large subunit: HR49_00325, HR49_09565; acetolactate synthase I/III small subunit: HR49_09570.
2) (S)-2-Acetolactate <=> 3-Hydroxy-3-methyl-2-oxobutanoic acid (R05071, EC 1.1.1.86). Catalysed by ketol-acid reductoisomerase: HR49_09575.
3) 3-Hydroxy-3-methyl-2-oxobutanoic acid => (R)-2,3-Dihydroxy-3-methylbutanoate. (R)-2,3-Dihydroxy-3-methylbutanoate + NADP+ <=> 3-Hydroxy-3-methyl-2-oxobutanoic acid + NADPH + H+ (R04440, EC 1.1.1.86). Catalysed by ketol-acid reductoisomerase: HR49_09575.
Alternative to steps 2-3: (S)-2-Acetolactate => (R)-2,3-Dihydroxy-3-methylbutanoate. (R)-2,3-Dihydroxy-3-methylbutanoate + NADP+ <=> (S)-2-Acetolactate + NADPH + H+ (R04439, EC 1.1.1.86). Catalysed by ketol-acid reductoisomerase: HR49_09575.
4) (R)-2,3-Dihydroxy-3-methylbutanoate <=> 3-Methyl-2-oxobutanoic acid. (R)-2,3-Dihydroxy-3-methylbutanoate <=> 3-Methyl-2-oxobutanoic acid + H2O (R04441, EC 4.2.1.9). Catalysed by dihydroxy-acid dehydratase: HR49_09560.
5) 3-Methyl-2-oxobutanoic acid <=> L-Valine. Reaction R01214. No gene is listed for this step.
6) New starting compound: 2-Oxobutanoate <=> (S)-2-Aceto-2-hydroxybutanoate. Pyruvate + 2-Oxobutanoate <=> (S)-2-Aceto-2-hydroxybutanoate + CO2 (R08648, EC 2.2.1.6). Catalysed by acetolactate synthase I/II/III large subunit: HR49_00325, HR49_09565; acetolactate synthase I/III small subunit: HR49_09570.
7) (S)-2-Aceto-2-hydroxybutanoate <=> (R)-3-Hydroxy-3-methyl-2-oxopentanoate (R05069, EC 1.1.1.86). Catalysed by ketol-acid reductoisomerase: HR49_09575.
8) (R)-3-Hydroxy-3-methyl-2-oxopentanoate => (R)-2,3-Dihydroxy-3-methylpentanoate. (R)-2,3-Dihydroxy-3-methylpentanoate + NADP+ <=> (R)-3-Hydroxy-3-methyl-2-oxopentanoate + NADPH + H+ (R05068, EC 1.1.1.86). Catalysed by ketol-acid reductoisomerase: HR49_09575.
9) (R)-2,3-Dihydroxy-3-methylpentanoate <=> (S)-3-Methyl-2-oxopentanoic acid. (R)-2,3-Dihydroxy-3-methylpentanoate <=> (S)-3-Methyl-2-oxopentanoic acid + H2O (R05070, EC 4.2.1.9). Catalysed by dihydroxy-acid dehydratase: HR49_09560.
10) (S)-3-Methyl-2-oxopentanoic acid <=> L-Isoleucine. Reaction R02199. No gene is listed for this step.

[Reaction sequence 51 (genes listed for only part of it)]
1) GTP <=> 2,5-Diamino-6-(5-phospho-D-ribosylamino)pyrimidin-4(3H)-one. GTP + 4 H2O <=> Formate + 2,5-Diamino-6-(5-phospho-D-ribosylamino)pyrimidin-4(3H)-one + 2 Orthophosphate (R00425, EC 3.5.4.25). Catalysed by GTP cyclohydrolase II: HR49_17485.
2) 2,5-Diamino-6-(5-phospho-D-ribosylamino)pyrimidin-4(3H)-one <=> 5-Amino-6-(5'-phosphoribosylamino)uracil. 2,5-Diamino-6-(5-phospho-D-ribosylamino)pyrimidin-4(3H)-one + H2O <=> 5-Amino-6-(5'-phosphoribosylamino)uracil + Ammonia (R03459, EC 3.5.4.26). Catalysed by diaminohydroxyphosphoribosylaminopyrimidine deaminase / 5-amino-6-(5-phosphoribosylamino)uracil reductase: HR49_17480.
3) 5-Amino-6-(5'-phosphoribosylamino)uracil <=> 5-Amino-6-(5'-phospho-D-ribitylamino)uracil. 5-Amino-6-(5'-phospho-D-ribitylamino)uracil + NADP+ <=> 5-Amino-6-(5'-phosphoribosylamino)uracil + NADPH + H+ (R03458, EC 1.1.1.193). Catalysed by diaminohydroxyphosphoribosylaminopyrimidine deaminase / 5-amino-6-(5-phosphoribosylamino)uracil reductase: HR49_17480.
4) 5-Amino-6-(5'-phospho-D-ribitylamino)uracil <=> 5-Amino-6-(1-D-ribitylamino)uracil. 5-Amino-6-(5'-phospho-D-ribitylamino)uracil + H2O <=> 5-Amino-6-(1-D-ribitylamino)uracil + Orthophosphate (R07280, EC 3.1.3.104). Catalysed by 5-amino-6-(5-phospho-D-ribitylamino)uracil phosphatase: HR49_20115.
5) New starting compound: D-Ribulose 5-phosphate <=> L-3,4-Dihydroxybutan-2-one 4-phosphate. Reaction R07281. No gene is listed for this step.
6) 5-Amino-6-(1-D-ribitylamino)uracil + L-3,4-Dihydroxybutan-2-one 4-phosphate <=> 6,7-Dimethyl-8-(D-ribityl)lumazine. 5-Amino-6-(1-D-ribitylamino)uracil + L-3,4-Dihydroxybutan-2-one 4-phosphate <=> 6,7-Dimethyl-8-(D-ribityl)lumazine + 2 H2O + Orthophosphate (R04457, EC 2.5.1.78). Catalysed by 6,7-dimethyl-8-ribityllumazine synthase: ribH (HR49_16255).
7) 6,7-Dimethyl-8-(D-ribityl)lumazine <=> Riboflavin. 2 6,7-Dimethyl-8-(D-ribityl)lumazine <=> Riboflavin + 5-Amino-6-(1-D-ribitylamino)uracil (R00066, EC 2.5.1.9). Catalysed by riboflavin synthase: HR49_16265.
8) Riboflavin <=> FMN. ATP + Riboflavin <=> ADP + FMN (R00549, EC 2.7.1.26). Catalysed by riboflavin kinase / FMN adenylyltransferase: HR49_18260.
9) FMN <=> FAD. ATP + FMN <=> Diphosphate + FAD (R00161, EC 2.7.7.2). Catalysed by riboflavin kinase / FMN adenylyltransferase: HR49_18260.

[Reaction sequence 52 (genes listed for only part of it)]
1) Chorismate <=> Isochorismate (R01717, EC 5.4.4.2). Catalysed by menaquinone-specific isochorismate synthase: HR49_05770.
2) Isochorismate <=> 2-Succinyl-5-enolpyruvyl-6-hydroxy-3-cyclohexene-1-carboxylate. Isochorismate + 2-Oxoglutarate <=> 2-Succinyl-5-enolpyruvyl-6-hydroxy-3-cyclohexene-1-carboxylate + CO2 (R08165, EC 2.2.1.9). Catalysed by 2-succinyl-5-enolpyruvyl-6-hydroxy-3-cyclohexene-1-carboxylate synthase: HR49_05775.
3) 2-Succinyl-5-enolpyruvyl-6-hydroxy-3-cyclohexene-1-carboxylate <=> (1R,6R)-6-Hydroxy-2-succinylcyclohexa-2,4-diene-1-carboxylate. 2-Succinyl-5-enolpyruvyl-6-hydroxy-3-cyclohexene-1-carboxylate <=> (1R,6R)-6-Hydroxy-2-succinylcyclohexa-2,4-diene-1-carboxylate + Pyruvate (R08166, EC 4.2.99.20). Catalysed by 2-succinyl-6-hydroxy-2,4-cyclohexadiene-1-carboxylate synthase: HR49_05780.
4) (1R,6R)-6-Hydroxy-2-succinylcyclohexa-2,4-diene-1-carboxylate <=> 2-Succinylbenzoate. 2-Succinylbenzoate + H2O <=> (1R,6R)-6-Hydroxy-2-succinylcyclohexa-2,4-diene-1-carboxylate (R04031, EC 4.2.1.113). Catalysed by o-succinylbenzoate synthase: HR49_02355.
5) 2-Succinylbenzoate <=> 2-Succinylbenzoyl-CoA. ATP + 2-Succinylbenzoate + CoA <=> AMP + Diphosphate + 2-Succinylbenzoyl-CoA (R04030, EC 6.2.1.26). Catalysed by o-succinylbenzoate---CoA ligase: HR49_05790.
6) 2-Succinylbenzoyl-CoA <=> 1,4-Dihydroxy-2-naphthoyl-CoA. 2-Succinylbenzoyl-CoA <=> 1,4-Dihydroxy-2-naphthoyl-CoA + H2O (R07263, EC 4.1.3.36). Catalysed by naphthoate synthase: HR49_05785.
7) 1,4-Dihydroxy-2-naphthoyl-CoA <=> 1,4-Dihydroxy-2-naphthoate. Reaction R07262. No gene is listed for this step.
8) 1,4-Dihydroxy-2-naphthoate + all-trans-Polyprenyl diphosphate <=> Demethylmenaquinol. all-trans-Polyprenyl diphosphate + 1,4-Dihydroxy-2-naphthoate <=> Demethylmenaquinol + Diphosphate + CO2 (R10757, EC 2.5.1.74). Catalysed by 1,4-dihydroxy-2-naphthoate polyprenyltransferase: HR49_05765, HR49_13440.
9) Demethylmenaquinol <=> Menaquinol. Demethylmenaquinol + S-Adenosyl-L-methionine <=> Menaquinol + S-Adenosyl-L-homocysteine (R09736, EC 2.1.1.163). Catalysed by demethylmenaquinone methyltransferase / 2-methoxy-6-polyprenyl-1,4-benzoquinol methylase: HR49_16620.

[Reaction sequence 53]
1) L-Aspartate <=> 4-Phospho-L-aspartate. Reaction R00480 (HR49_06720, HR49_14090), as in step 1 of reaction sequence 7.
2) 4-Phospho-L-aspartate <=> L-Aspartate 4-semialdehyde. Reaction R02291 (HR49_18180), as in step 2 of reaction sequence 7.
3) L-Aspartate 4-semialdehyde <=> (2S,4S)-4-Hydroxy-2,3,4,5-tetrahydrodipicolinate. Reaction R10147 (HR49_02805, HR49_18175), as in step 3 of reaction sequence 14.

Name of this pathway: Metabolic pathways - Lysinibacillus fusiformis
KEGG pathway lfu01100
